UTI89 (PaulineGHG/aucomana): D-galactose degradation I (Leloir pathway)
Organism: an organism or community that the file does not name
5 reactions and 8 genes.

1. aldose 1-epimerase (ALDOSE1EPIM-RXN)
   β-D-galactopyranose ⇌ α-D-galactopyranose  (cytosol)
   Genes: (UTI89_C0753) or (UTI89_C2863) or (UTI89_C1976)

2. galactokinase (GALACTOKIN-RXN)
   α-D-galactopyranose + ATP ⇌ H+ + α-D-galactose 1-phosphate + ADP  (cytosol)
   Genes: (UTI89_C0754) or (UTI89_C2317)

3. UDPglucose:alpha-D-galactose-1-phosphate uridylyltransferase (GALACTURIDYLYLTRANS-RXN)
   UDP-α-D-glucose + α-D-galactose 1-phosphate ⇌ UDP-α-D-galactose + α-D-glucopyranose 1-phosphate  (cytosol)
   Genes: UTI89_C0755

4. UDP-galactose-4-epimerase (UDPGLUCEPIM-RXN)
   UDP-α-D-glucose ⇌ UDP-α-D-galactose  (cytosol)
   Genes: UTI89_C0756

5. phosphoglucomutase (PHOSPHOGLUCMUT-RXN)
   α-D-glucopyranose 1-phosphate ⇌ D-glucopyranose 6-phosphate  (cytosol)
   Genes: UTI89_C0693

Genes: UTI89_C0753, UTI89_C2863, UTI89_C1976, UTI89_C0754, UTI89_C2317, UTI89_C0755, UTI89_C0693, UTI89_C0756